A KEGG organism pathway
Organism: Aeromonas sp. CU5 (Prokaryotes > Bacteria > other Gammaproteobacteria > Aeromonas)
The steps and any description are KEGG's general ones. This genome's genes are matched to them by orthology.

Reaction sequence 1:
1) Pyruvate => (S)-2-Acetolactate. (S)-2-Acetolactate + CO2 <=> 2 Pyruvate (R00226, EC 2.2.1.6). Catalysed by acetolactate synthase I/II/III large subunit: CK911_11800, CK911_16320, CK911_20495; acetolactate synthase I/III small subunit: CK911_20500; acetolactate synthase II small subunit: CK911_16315.
2) (S)-2-Acetolactate <=> 3-Hydroxy-3-methyl-2-oxobutanoic acid (R05071, EC 1.1.1.86). Catalysed by ketol-acid reductoisomerase: CK911_16700.
3) 3-Hydroxy-3-methyl-2-oxobutanoic acid => (R)-2,3-Dihydroxy-3-methylbutanoate. (R)-2,3-Dihydroxy-3-methylbutanoate + NADP+ <=> 3-Hydroxy-3-methyl-2-oxobutanoic acid + NADPH + H+ (R04440, EC 1.1.1.86). Catalysed by ketol-acid reductoisomerase: CK911_16700.
- Alternative to steps 2-3: (S)-2-Acetolactate => (R)-2,3-Dihydroxy-3-methylbutanoate. (R)-2,3-Dihydroxy-3-methylbutanoate + NADP+ <=> (S)-2-Acetolactate + NADPH + H+ (R04439, EC 1.1.1.86). Catalysed by ketol-acid reductoisomerase: CK911_16700.
4) (R)-2,3-Dihydroxy-3-methylbutanoate => 3-Methyl-2-oxobutanoic acid. (R)-2,3-Dihydroxy-3-methylbutanoate <=> 3-Methyl-2-oxobutanoic acid + H2O (R04441, EC 4.2.1.9). Catalysed by dihydroxy-acid dehydratase: CK911_16305.
5) 3-Methyl-2-oxobutanoic acid <=> L-Valine. L-Valine + 2-Oxoglutarate <=> 3-Methyl-2-oxobutanoic acid + L-Glutamate (R01214, EC 2.6.1.42). Catalysed by branched-chain amino acid aminotransferase: CK911_16310.
6) New starting compound: 2-Oxobutanoate => (S)-2-Aceto-2-hydroxybutanoate. Pyruvate + 2-Oxobutanoate <=> (S)-2-Aceto-2-hydroxybutanoate + CO2 (R08648, EC 2.2.1.6). Catalysed by acetolactate synthase I/II/III large subunit: CK911_11800, CK911_16320, CK911_20495; acetolactate synthase I/III small subunit: CK911_20500; acetolactate synthase II small subunit: CK911_16315.
7) (S)-2-Aceto-2-hydroxybutanoate <=> (R)-3-Hydroxy-3-methyl-2-oxopentanoate (R05069, EC 1.1.1.86). Catalysed by ketol-acid reductoisomerase: CK911_16700.
8) (R)-3-Hydroxy-3-methyl-2-oxopentanoate => (R)-2,3-Dihydroxy-3-methylpentanoate. (R)-2,3-Dihydroxy-3-methylpentanoate + NADP+ <=> (R)-3-Hydroxy-3-methyl-2-oxopentanoate + NADPH + H+ (R05068, EC 1.1.1.86). Catalysed by ketol-acid reductoisomerase: CK911_16700.
9) (R)-2,3-Dihydroxy-3-methylpentanoate => (S)-3-Methyl-2-oxopentanoic acid. (R)-2,3-Dihydroxy-3-methylpentanoate <=> (S)-3-Methyl-2-oxopentanoic acid + H2O (R05070, EC 4.2.1.9). Catalysed by dihydroxy-acid dehydratase: CK911_16305.
10) (S)-3-Methyl-2-oxopentanoic acid <=> L-Isoleucine. L-Isoleucine + 2-Oxoglutarate <=> (S)-3-Methyl-2-oxopentanoic acid + L-Glutamate (R02199, EC 2.6.1.42). Catalysed by branched-chain amino acid aminotransferase: CK911_16310.

Reaction sequence 2:
1) Oxaloacetate + Acetyl-CoA => Citrate. Citrate + CoA <=> Acetyl-CoA + H2O + Oxaloacetate (R00351, EC 2.3.3.1, 2.3.3.5). Catalysed by citrate synthase: gltA (CK911_05780); 2-methylcitrate synthase: CK911_06675.
2) Citrate => Isocitrate. Citrate <=> cis-Aconitate + H2O (R01325, EC 4.2.1.3). Catalysed by aconitate hydratase 2 / 2-methylisocitrate dehydratase: acnB (CK911_14735). Then: Isocitrate <=> cis-Aconitate + H2O (R01900, EC 4.2.1.3). Catalysed by aconitate hydratase 2 / 2-methylisocitrate dehydratase: acnB. Alternatively: Citrate <=> Isocitrate (R01324, EC 4.2.1.3). Catalysed by aconitate hydratase 2 / 2-methylisocitrate dehydratase: acnB.
3) Isocitrate => 2-Oxoglutarate. Isocitrate + NADP+ <=> Oxalosuccinate + NADPH + H+ (R01899, EC 1.1.1.42). Catalysed by isocitrate dehydrogenase: CK911_03920. Then: Oxalosuccinate <=> 2-Oxoglutarate + CO2 (R00268, EC 1.1.1.42). Catalysed by isocitrate dehydrogenase: CK911_03920. Alternatively: Isocitrate + NADP+ <=> 2-Oxoglutarate + CO2 + NADPH + H+ (R00267, EC 1.1.1.42). Catalysed by isocitrate dehydrogenase: CK911_03920. Alternatively: Isocitrate + NAD+ <=> 2-Oxoglutarate + CO2 + NADH + H+ (R00709, EC 1.1.1.41). Catalysed by isocitrate dehydrogenase (NAD+): CK911_01620.

Reaction sequence 3:
1) L-Glutamate => N-Acetyl-L-glutamate. Acetyl-CoA + L-Glutamate <=> CoA + N-Acetyl-L-glutamate (R00259, EC 2.3.1.1). Catalysed by amino-acid N-acetyltransferase: CK911_08450.
2) N-Acetyl-L-glutamate => N-Acetyl-L-glutamate 5-phosphate. ATP + N-Acetyl-L-glutamate <=> ADP + N-Acetyl-L-glutamate 5-phosphate (R02649, EC 2.7.2.8). Catalysed by acetylglutamate kinase: argB (CK911_14635).
3) N-Acetyl-L-glutamate 5-phosphate => N-Acetyl-L-glutamate 5-semialdehyde. N-Acetyl-L-glutamate 5-semialdehyde + Orthophosphate + NADP+ <=> N-Acetyl-L-glutamate 5-phosphate + NADPH + H+ (R03443, EC 1.2.1.38). Catalysed by N-acetyl-gamma-glutamyl-phosphate reductase: CK911_14630.
4) N-Acetyl-L-glutamate 5-semialdehyde => N-Acetylornithine. N-Acetylornithine + 2-Oxoglutarate <=> N-Acetyl-L-glutamate 5-semialdehyde + L-Glutamate (R02283, EC 2.6.1.11). Catalysed by acetylornithine/N-succinyldiaminopimelate aminotransferase: CK911_12000.
5) N-Acetylornithine => L-Ornithine. N-Acetylornithine + H2O <=> Acetate + L-Ornithine (R00669, EC 3.5.1.16). Catalysed by acetylornithine deacetylase: CK911_14625.

Reaction sequence 4:
1) 3-Methyl-2-oxobutanoic acid + Acetyl-CoA => alpha-Isopropylmalate. alpha-Isopropylmalate + CoA <=> Acetyl-CoA + 3-Methyl-2-oxobutanoic acid + H2O (R01213, EC 2.3.3.13). Catalysed by 2-isopropylmalate synthase: CK911_20470.
2) alpha-Isopropylmalate => (2R,3S)-3-Isopropylmalate. alpha-Isopropylmalate <=> 2-Isopropylmaleate + H2O (R03968, EC 4.2.1.33). Catalysed by 3-isopropylmalate/(R)-2-methylmalate dehydratase large subunit: leuC (CK911_20460); 3-isopropylmalate/(R)-2-methylmalate dehydratase small subunit: leuD (CK911_20455). Then: (2R,3S)-3-Isopropylmalate <=> 2-Isopropylmaleate + H2O (R04001, EC 4.2.1.33). Catalysed by 3-isopropylmalate/(R)-2-methylmalate dehydratase large subunit: leuC; 3-isopropylmalate/(R)-2-methylmalate dehydratase small subunit: leuD.
3) (2R,3S)-3-Isopropylmalate => 4-Methyl-2-oxopentanoate. (2R,3S)-3-Isopropylmalate + NAD+ <=> (2S)-2-Isopropyl-3-oxosuccinate + NADH + H+ (R04426, EC 1.1.1.85). Catalysed by 3-isopropylmalate dehydrogenase: leuB (CK911_20465). Then: 4-Methyl-2-oxopentanoate + CO2 <=> (2S)-2-Isopropyl-3-oxosuccinate (R01652). Non-enzymatic.

Reaction sequence 5:
1) Pyruvate + Thiamin diphosphate => 2-(alpha-Hydroxyethyl)thiamine diphosphate. Pyruvate + Thiamin diphosphate <=> 2-(alpha-Hydroxyethyl)thiamine diphosphate + CO2 (R00014, EC 1.2.4.1, 2.2.1.6). Catalysed by pyruvate dehydrogenase E1 component: aceE (CK911_14765); acetolactate synthase I/II/III large subunit: CK911_11800, CK911_16320, CK911_20495; acetolactate synthase I/III small subunit: CK911_20500; acetolactate synthase II small subunit: CK911_16315.
2) 2-(alpha-Hydroxyethyl)thiamine diphosphate + Enzyme N6-(lipoyl)lysine <=> [Dihydrolipoyllysine-residue acetyltransferase] S-acetyldihydrolipoyllysine + Thiamin diphosphate (R03270, EC 1.2.4.1). Catalysed by pyruvate dehydrogenase E1 component: aceE.
3) [Dihydrolipoyllysine-residue acetyltransferase] S-acetyldihydrolipoyllysine => Acetyl-CoA + Enzyme N6-(dihydrolipoyl)lysine. Acetyl-CoA + Enzyme N6-(dihydrolipoyl)lysine <=> CoA + [Dihydrolipoyllysine-residue acetyltransferase] S-acetyldihydrolipoyllysine (R02569, EC 2.3.1.12). Catalysed by pyruvate dehydrogenase E2 component (dihydrolipoyllysine-residue acetyltransferase): aceF (CK911_14760).
- Alternative to steps 1-3: Pyruvate => Acetyl-CoA. Pyruvate + CoA + NAD+ <=> Acetyl-CoA + CO2 + NADH + H+ (R00209, EC 1.2.1.104). Catalysed by pyruvate dehydrogenase E1 component: aceE; dihydrolipoyl dehydrogenase: lpdA (CK911_14755); pyruvate dehydrogenase E2 component (dihydrolipoyllysine-residue acetyltransferase): aceF. Alternatively: 2 Reduced ferredoxin + Acetyl-CoA + CO2 + 2 H+ <=> 2 Oxidized ferredoxin + Pyruvate + CoA (R01196, EC 1.2.7.1). Catalysed by pyruvate-ferredoxin/flavodoxin oxidoreductase: nifJ (CK911_10045). Alternatively: Pyruvate + CoA + Oxidized flavodoxin <=> Acetyl-CoA + CO2 + Reduced flavodoxin (R10866, EC 1.2.8.1). Catalysed by pyruvate-ferredoxin/flavodoxin oxidoreductase: nifJ.
4) Enzyme N6-(dihydrolipoyl)lysine => Enzyme N6-(lipoyl)lysine. Enzyme N6-(dihydrolipoyl)lysine + NAD+ <=> Enzyme N6-(lipoyl)lysine + NADH + H+ (R07618, EC 1.8.1.4). Catalysed by dihydrolipoyl dehydrogenase: lpdA.

Reaction sequence 6 (genes listed for only part of it):
1) Pyruvate => (R)-2-Methylmalate. Reaction R07399. No gene is listed for this step.
2) (R)-2-Methylmalate => 2-Methylmaleate. (R)-2-Methylmalate <=> 2-Methylmaleate + H2O (R03896, EC 4.2.1.35). Catalysed by 3-isopropylmalate/(R)-2-methylmalate dehydratase large subunit: leuC; 3-isopropylmalate/(R)-2-methylmalate dehydratase small subunit: leuD.
3) 2-Methylmaleate => D-erythro-3-Methylmalate. 2-Methylmaleate + H2O <=> D-erythro-3-Methylmalate (R03898, EC 4.2.1.35). Catalysed by 3-isopropylmalate/(R)-2-methylmalate dehydratase large subunit: leuC; 3-isopropylmalate/(R)-2-methylmalate dehydratase small subunit: leuD.
4) D-erythro-3-Methylmalate => 2-Oxobutanoate. 2-Oxobutanoate + CO2 + NADH + H+ <=> D-erythro-3-Methylmalate + NAD+ (R00994, EC 1.1.1.85). Catalysed by 3-isopropylmalate dehydrogenase: leuB.

Further reactions:
- L-Aspartate => 4-Phospho-L-aspartate. ATP + L-Aspartate <=> ADP + 4-Phospho-L-aspartate (R00480, EC 2.7.2.4). Catalysed by aspartate kinase: CK911_08455, CK911_14560.
- 4-Phospho-L-aspartate => L-Aspartate 4-semialdehyde. L-Aspartate 4-semialdehyde + Orthophosphate + NADP+ <=> 4-Phospho-L-aspartate + NADPH + H+ (R02291, EC 1.2.1.11). Catalysed by aspartate-semialdehyde dehydrogenase: CK911_05020, asd (CK911_05845).
- 2-Oxoglutarate <=> L-Glutamate. L-Alanine + 2-Oxoglutarate <=> Pyruvate + L-Glutamate (R00258, EC 2.6.1.2). Catalysed by alanine-synthesizing transaminase: CK911_03235.
- Links 2-Oxoglutarate + L-Phenylalanine and L-Glutamate + Phenylpyruvate. L-Phenylalanine + 2-Oxoglutarate <=> Phenylpyruvate + L-Glutamate (R00694, EC 2.6.1.1). Catalysed by aspartate aminotransferase: CK911_09380.
- Links 2-Oxoglutarate + L-Tyrosine and L-Glutamate + 3-(4-Hydroxyphenyl)pyruvate. L-Tyrosine + 2-Oxoglutarate <=> 3-(4-Hydroxyphenyl)pyruvate + L-Glutamate (R00734, EC 2.6.1.1). Catalysed by aspartate aminotransferase: CK911_09380.
- 2-Oxoglutarate => Succinyl-CoA. 2-Oxoglutarate + CoA + NAD+ <=> Succinyl-CoA + CO2 + NADH + H+ (R08549, EC 1.2.1.105). Catalysed by 2-oxoglutarate dehydrogenase E1 component: CK911_05805; dihydrolipoyl dehydrogenase: lpdA; 2-oxoglutarate dehydrogenase E2 component (dihydrolipoamide succinyltransferase): CK911_05810.
- 2-Oxoadipate => Glutaryl-CoA. 2-Oxoadipate + CoA + NAD+ <=> Glutaryl-CoA + CO2 + NADH + H+ (R01933, EC 1.2.1.-). Catalysed by dihydrolipoyl dehydrogenase: lpdA; 2-oxoglutarate dehydrogenase E2 component (dihydrolipoamide succinyltransferase): CK911_05810.
- 2-Oxoadipate <=> L-2-Aminoadipate. L-2-Aminoadipate + 2-Oxoglutarate <=> 2-Oxoadipate + L-Glutamate (R01939, EC 2.6.1.39). Catalysed by 2-aminoadipate transaminase: CK911_12745.
- (S)-2-Acetolactate => (R)-Acetoin. (S)-2-Acetolactate <=> (R)-Acetoin + CO2 (R02948, EC 4.1.1.5). Catalysed by acetolactate decarboxylase: budA (CK911_11805).
- 3-Methyl-2-oxobutanoic acid => 2-Methylpropanoyl-CoA. 3-Methyl-2-oxobutanoic acid + CoA + NAD+ <=> 2-Methylpropanoyl-CoA + CO2 + NADH + H+ (R01210, EC 1.2.1.25). Catalysed by 2-oxoisovalerate dehydrogenase E1 component subunit alpha: pdhA (CK911_03545); 2-oxoisovalerate dehydrogenase E1 component subunit beta: CK911_03550; dihydrolipoyl dehydrogenase: lpdA; 2-oxoisovalerate dehydrogenase E2 component (dihydrolipoyl transacylase): CK911_03555.
- 2-Oxobutanoate <=> (S)-2-Aminobutanoate. (S)-2-Aminobutanoate + 2-Oxoglutarate <=> 2-Oxobutanoate + L-Glutamate (R10991, EC 2.6.1.42). Catalysed by branched-chain amino acid aminotransferase: CK911_16310.
- (S)-3-Methyl-2-oxopentanoic acid => (S)-2-Methylbutanoyl-CoA. (S)-3-Methyl-2-oxopentanoic acid + CoA + NAD+ <=> (S)-2-Methylbutanoyl-CoA + CO2 + NADH + H+ (R03171, EC 1.2.1.25). Catalysed by 2-oxoisovalerate dehydrogenase E1 component subunit alpha: pdhA; 2-oxoisovalerate dehydrogenase E1 component subunit beta: CK911_03550; dihydrolipoyl dehydrogenase: lpdA; 2-oxoisovalerate dehydrogenase E2 component (dihydrolipoyl transacylase): CK911_03555.
- Oxaloacetate <=> L-Aspartate. L-Aspartate + 2-Oxoglutarate <=> Oxaloacetate + L-Glutamate (R00355, EC 2.6.1.1). Catalysed by aspartate aminotransferase: CK911_09380.
- alpha-Isopropylmalate => (2R,3S)-3-Isopropylmalate. (2R,3S)-3-Isopropylmalate <=> alpha-Isopropylmalate (R10170, EC 4.2.1.33). Catalysed by 3-isopropylmalate/(R)-2-methylmalate dehydratase large subunit: leuC; 3-isopropylmalate/(R)-2-methylmalate dehydratase small subunit: leuD.
- (2R,3S)-3-Isopropylmalate => 4-Methyl-2-oxopentanoate. (2R,3S)-3-Isopropylmalate + NAD+ <=> 4-Methyl-2-oxopentanoate + CO2 + NADH + H+ (R10052, EC 1.1.1.85). Catalysed by 3-isopropylmalate dehydrogenase: leuB.
- 4-Methyl-2-oxopentanoate <=> L-Leucine. L-Leucine + 2-Oxoglutarate <=> 4-Methyl-2-oxopentanoate + L-Glutamate (R01090, EC 2.6.1.42). Catalysed by branched-chain amino acid aminotransferase: CK911_16310.
- 4-Methyl-2-oxopentanoate => 3-Methylbutanoyl-CoA. 4-Methyl-2-oxopentanoate + CoA + NAD+ <=> 3-Methylbutanoyl-CoA + CO2 + NADH + H+ (R01651, EC 1.2.1.25). Catalysed by 2-oxoisovalerate dehydrogenase E1 component subunit alpha: pdhA; 2-oxoisovalerate dehydrogenase E1 component subunit beta: CK911_03550; dihydrolipoyl dehydrogenase: lpdA; 2-oxoisovalerate dehydrogenase E2 component (dihydrolipoyl transacylase): CK911_03555.
- L-Alanine <=> Pyruvate. L-Alanine + Glyoxylate <=> Pyruvate + Glycine (R00369, EC 2.6.1.-). Catalysed by 2-aminoadipate transaminase: CK911_12745.
- 2-(2'-Methylthio)ethylmalic acid <=> 3-(2'-Methylthio)ethylmalic acid (R08620, EC 4.2.1.170). Catalysed by 3-isopropylmalate/(R)-2-methylmalate dehydratase large subunit: leuC.
- Links 2-Oxo-5-methylthiopentanoic acid and Homomethionine. 2-Oxo-5-methylthiopentanoic acid + L-Amino acid <=> Homomethionine + 2-Oxo acid (R08622, EC 2.6.1.-). Catalysed by branched-chain amino acid aminotransferase: CK911_16310.
- 2-(3'-Methylthio)propylmalic acid <=> 3-(3'-Methylthio)propylmalic acid (R08624, EC 4.2.1.170). Catalysed by 3-isopropylmalate/(R)-2-methylmalate dehydratase large subunit: leuC.
- Links 2-Oxo-6-methylthiohexanoic acid and Dihomomethionine. 2-Oxo-6-methylthiohexanoic acid + L-Amino acid <=> Dihomomethionine + 2-Oxo acid (R08626, EC 2.6.1.-). Catalysed by branched-chain amino acid aminotransferase: CK911_16310.
- 2-(4'-Methylthio)butylmalic acid <=> 3-(4'-Methylthio)butylmalic acid (R08628, EC 4.2.1.170). Catalysed by 3-isopropylmalate/(R)-2-methylmalate dehydratase large subunit: leuC.
- 2-(5'-Methylthio)pentylmalic acid <=> 3-(5'-Methylthio)pentylmalic acid (R08634, EC 4.2.1.170). Catalysed by 3-isopropylmalate/(R)-2-methylmalate dehydratase large subunit: leuC.
- 2-(6'-Methylthio)hexylmalic acid <=> 3-(6'-Methylthio)hexylmalic acid (R08641, EC 4.2.1.170). Catalysed by 3-isopropylmalate/(R)-2-methylmalate dehydratase large subunit: leuC.
- 2-(7'-Methylthio)heptylmalic acid <=> 3-(7'-Methylthio)heptylmalic acid (R08645, EC 4.2.1.170). Catalysed by 3-isopropylmalate/(R)-2-methylmalate dehydratase large subunit: leuC.

The pathway described above: 2-Oxocarboxylic acid metabolism - Aeromonas sp. CU5
KEGG pathway aem01210
Class: Pathway map

Modules complete in this genome:
- Valine/isoleucine biosynthesis, pyruvate => valine / 2-oxobutanoate => isoleucine (M00019)
- Ornithine biosynthesis, glutamate => ornithine (M00028)
- Citrate cycle, first carbon oxidation, oxaloacetate => 2-oxoglutarate (M00010)
- Citrate cycle, second carbon oxidation, 2-oxoglutarate => oxaloacetate (M00011)
- Leucine biosynthesis, 2-oxoisovalerate => 2-oxoisocaproate (M00432)
- Pyruvate oxidation, pyruvate => acetyl-CoA (M00307)
